One subsystem of filtered-Reactions.tbl (DriesClose/Validation-PaRMMoSaHN), a genome-scale metabolic model of an organism or community that the file does not name: 5 reactions and 2 genes.

1. L-quinate:NAD+ 3-oxidoreductase, EC 1.1.1.282
   NAD + Quinate ⇌ H+ + NADH + 5-Dehydroquinate  (cytosol)
   Genes: MAHDIM_09990

2. 3-Dehydroquinate hydro-lyase, EC 4.2.1.10
   5-Dehydroquinate → H2O + 3-Dehydroshikimate  (cytosol)
   Genes: MAHDIM_09260

3. Shikimate:NADP+ 3-oxidoreductase, EC 1.1.1.25
   NADP + Shikimate ⇌ H+ + NADPH + 3-Dehydroshikimate  (cytosol)
   Genes: MAHDIM_09990

4. shikimate:NAD+ 3-oxidoreductase, EC 1.1.1.282
   NAD + Shikimate ⇌ H+ + NADH + 3-Dehydroshikimate  (cytosol)
   Genes: MAHDIM_09990

5. L-quinate:NADP+ 3-oxidoreductase, EC 1.1.1.282
   NADP + Quinate ⇌ H+ + NADPH + 5-Dehydroquinate  (cytosol)
   Genes: MAHDIM_09990

Subsystem: quinate degradation II